Metabolic pathways - Celeribacter indicus (part 7 of 8)
KEGG pathway cid01100
Organism: Celeribacter indicus (Prokaryotes > Bacteria > Alphaproteobacteria > Celeribacter)
Derived from the reference map by orthology, which does not show that the pathway is active here.

Further reactions
  N-Acetyl-D-glucosamine <=> N-Acetyl-alpha-D-glucosamine 1-phosphate. N-Acetyl-D-glucosamine + ATP <=> N-Acetyl-alpha-D-glucosamine 1-phosphate + ADP (R08968, EC 2.7.1.162, 2.7.1.-). Catalysed by N-acetylmuramate 1-kinase: P73_0192.
  Chitobiose <=> N-Acetyl-D-glucosamine. Chitobiose + H2O <=> 2 N-Acetyl-D-glucosamine (R00022, EC 3.2.1.52). Catalysed by beta-N-acetylhexosaminidase: P73_2686.
  Uroporphyrinogen I <=> Coproporphyrinogen I. Uroporphyrinogen I <=> Coproporphyrinogen I + 4 CO2 (R04972, EC 4.1.1.37). Catalysed by uroporphyrinogen decarboxylase: hemE.
  Heme <=> Heme O. Heme + H2O + trans,trans-Farnesyl diphosphate <=> Heme O + Diphosphate (R07411, EC 2.5.1.141). Catalysed by heme o synthase: P73_1230.
  Heme O <=> Heme A. Heme O + H2O + 2 Acceptor <=> Heme A + 2 Reduced acceptor (R07412, EC 1.17.99.9). Catalysed by heme a synthase: P73_2319.
  Hydroxyproline <=> L-1-Pyrroline-3-hydroxy-5-carboxylate. Hydroxyproline + NAD+ <=> L-1-Pyrroline-3-hydroxy-5-carboxylate + NADH + H+ (R03291, EC 1.5.1.2). Catalysed by pyrroline-5-carboxylate reductase: P73_3614.
  Hydroxyproline <=> L-1-Pyrroline-3-hydroxy-5-carboxylate. Hydroxyproline + NADP+ <=> L-1-Pyrroline-3-hydroxy-5-carboxylate + NADPH + H+ (R03293, EC 1.5.1.2). Catalysed by pyrroline-5-carboxylate reductase: P73_3614.
  alpha-D-Ribose 1-phosphate <=> D-Ribose 5-phosphate (R01057, EC 5.4.2.2, 5.4.2.7). Catalysed by phosphoglucomutase: P73_3062; phosphopentomutase: P73_0886.
  UMP <=> UTP. UTP + H2O <=> UMP + Diphosphate (R00662, EC 3.6.1.9, 3.6.1.-). Catalysed by nucleoside triphosphate diphosphatase: mazG; nucleoside triphosphate pyrophosphatase: P73_0207, P73_1411.
  UMP <=> Uridine. UMP + H2O <=> Uridine + Orthophosphate (R00963, EC 3.1.3.5). Catalysed by 5'/3'-nucleotidase: P73_3410; 5'-nucleotidase / UDP-sugar diphosphatase: P73_0905.
  UMP <=> Uracil. UMP + Diphosphate <=> Uracil + 5-Phospho-alpha-D-ribose 1-diphosphate (R00966, EC 2.4.2.9). Catalysed by uracil phosphoribosyltransferase: upp (P73_0888).
  Thiamin diphosphate <=> Thiamin monophosphate. Thiamin diphosphate + H2O <=> Thiamin monophosphate + Orthophosphate (R00615, EC 3.6.1.-). Catalysed by ribosome biogenesis GTPase / thiamine phosphate phosphatase: P73_4213.
  Thiamin diphosphate <=> Thiamin triphosphate. Thiamin diphosphate + ADP <=> Thiamin triphosphate + AMP (R11319, EC 2.7.4.3). Catalysed by adenylate kinase: adk.
  Inositol 1-phosphate <=> myo-Inositol. Inositol 1-phosphate + H2O <=> myo-Inositol + Orthophosphate (R01185, EC 3.1.3.25). Catalysed by myo-inositol-1(or 4)-monophosphatase: P73_0395, P73_1280.
  Menaquinone <=> Menaquinol. Menaquinone + H+ + NADH <=> Menaquinol + NAD+ (R02964, EC 1.6.5.2). Catalysed by NAD(P)H dehydrogenase (quinone): P73_2345, P73_3054, P73_3055; NAD(P)H dehydrogenase (quinone): P73_3311.
  4-Hydroxybenzoate <=> 3,4-Dihydroxybenzoate. 4-Hydroxybenzoate + Oxygen + NADPH + H+ <=> 3,4-Dihydroxybenzoate + NADP+ + H2O (R01298, EC 1.14.13.2). Catalysed by p-hydroxybenzoate 3-monooxygenase: P73_0846.
  2-Polyprenyl-6-methoxyphenol <=> 2-Polyprenyl-6-methoxy-1,4-benzoquinone. 2-Polyprenyl-6-methoxyphenol + Oxygen <=> 2-Polyprenyl-6-methoxy-1,4-benzoquinone + H2O (R08773, EC 1.14.13.-). Catalysed by 2-octaprenyl-6-methoxyphenol hydroxylase: P73_0415, P73_3176.
  2-Polyprenyl-6-methoxy-1,4-benzoquinone <=> 2-Polyprenyl-3-methyl-6-methoxy-1,4-benzoquinone. 2-Polyprenyl-6-methoxy-1,4-benzoquinone + S-Adenosyl-L-methionine <=> 2-Polyprenyl-3-methyl-6-methoxy-1,4-benzoquinone + S-Adenosyl-L-homocysteine (R08774). Catalysed by demethylmenaquinone methyltransferase / 2-methoxy-6-polyprenyl-1,4-benzoquinol methylase: P73_4386.
  Links Ubiquinol and Ubiquinone. 2 Ubiquinol + Oxygen + 4 H+ <=> 2 Ubiquinone + 2 H2O + 4 H+ (R11325, EC 7.1.1.7). Catalysed by cytochrome bd ubiquinol oxidase subunit I: P73_1011, P73_4370; cytochrome bd ubiquinol oxidase subunit II: P73_1010, P73_4371.
  Links Ubiquinol and Ubiquinone. 2 Ubiquinol + Oxygen + 8 H+ <=> 2 Ubiquinone + 2 H2O + 8 H+ (R11335, EC 7.1.1.3). Catalysed by cytochrome o ubiquinol oxidase subunit II: P73_3328; cytochrome o ubiquinol oxidase subunit I: P73_3329, P73_4373.
  Carboxynorspermidine <=> Norspermidine. Carboxynorspermidine <=> Norspermidine + CO2 (R09082, EC 4.1.1.96). Catalysed by carboxynorspermidine decarboxylase: P73_1348.
  meso-2,6-Diaminoheptanedioate <=> UDP-N-acetylmuramoyl-L-alanyl-gamma-D-glutamyl-meso-2,6-diaminopimelate. ATP + UDP-N-acetylmuramoyl-L-alanyl-D-glutamate + meso-2,6-Diaminoheptanedioate <=> ADP + Orthophosphate + UDP-N-acetylmuramoyl-L-alanyl-gamma-D-glutamyl-meso-2,6-diaminopimelate (R02788, EC 6.3.2.13). Catalysed by UDP-N-acetylmuramoyl-L-alanyl-D-glutamate--2,6-diaminopimelate ligase: murE (P73_3212).
  UDP-N-acetylmuramoyl-L-alanyl-gamma-D-glutamyl-meso-2,6-diaminopimelate <=> UDP-N-acetylmuramoyl-L-alanyl-D-glutamyl-6-carboxy-L-lysyl-D-alanyl-D-alanine. ATP + UDP-N-acetylmuramoyl-L-alanyl-gamma-D-glutamyl-meso-2,6-diaminopimelate + D-Alanyl-D-alanine <=> ADP + Orthophosphate + UDP-N-acetylmuramoyl-L-alanyl-D-glutamyl-6-carboxy-L-lysyl-D-alanyl-D-alanine (R04617, EC 6.3.2.10). Catalysed by UDP-N-acetylmuramoyl-tripeptide--D-alanyl-D-alanine ligase: P73_3211, P73_4142.
  UDP-N-acetylmuramoyl-L-alanyl-D-glutamyl-6-carboxy-L-lysyl-D-alanyl-D-alanine <=> Undecaprenyl-diphospho-N-acetylmuramoyl-L-alanyl-D-glutamyl-meso-2,6-diaminopimeloyl-D-alanyl-D-alanine. UDP-N-acetylmuramoyl-L-alanyl-D-glutamyl-6-carboxy-L-lysyl-D-alanyl-D-alanine + di-trans,poly-cis-Undecaprenyl phosphate <=> UMP + Undecaprenyl-diphospho-N-acetylmuramoyl-L-alanyl-D-glutamyl-meso-2,6-diaminopimeloyl-D-alanyl-D-alanine (R05630, EC 2.7.8.13). Catalysed by phospho-N-acetylmuramoyl-pentapeptide-transferase: mraY (P73_3210).
  Undecaprenyl-diphospho-N-acetylmuramoyl-L-alanyl-D-glutamyl-meso-2,6-diaminopimeloyl-D-alanyl-D-alanine <=> Undecaprenyl-diphospho-N-acetylmuramoyl-(N-acetylglucosamine)-L-alanyl-D-glutamyl-meso-2,6-diaminopimeloyl-D-alanyl-D-alanine. Undecaprenyl-diphospho-N-acetylmuramoyl-L-alanyl-D-glutamyl-meso-2,6-diaminopimeloyl-D-alanyl-D-alanine + UDP-N-acetyl-alpha-D-glucosamine <=> Undecaprenyl-diphospho-N-acetylmuramoyl-(N-acetylglucosamine)-L-alanyl-D-glutamyl-meso-2,6-diaminopimeloyl-D-alanyl-D-alanine + UDP (R05032, EC 2.4.1.227). Catalysed by UDP-N-acetylglucosamine--N-acetylmuramyl-(pentapeptide) pyrophosphoryl-undecaprenol N-acetylglucosamine transferase: murG (P73_3205).
  UDP-glucose <=> D-Glucose 1-phosphate. UDP-glucose + H2O <=> UMP + D-Glucose 1-phosphate (R00287, EC 3.6.1.9). Catalysed by nucleoside triphosphate diphosphatase: mazG.
  Sucrose <=> D-Glucose + D-Fructose. Sucrose + H2O <=> D-Fructose + D-Glucose (R00801, EC 3.2.1.10, 3.2.1.20). Catalysed by oligo-1,6-glucosidase: P73_4360; alpha-glucosidase: P73_2193, P73_4361.
  Sucrose <=> D-Glucose 1-phosphate. Sucrose + Orthophosphate <=> D-Fructose + D-Glucose 1-phosphate (R00803, EC 2.4.1.7). Catalysed by sucrose phosphorylase: P73_1169.
  UDP-glucose <=> alpha,alpha'-Trehalose 6-phosphate. UDP-glucose + alpha-D-Glucose 6-phosphate <=> UDP + alpha,alpha'-Trehalose 6-phosphate (R02737, EC 2.4.1.15). Catalysed by trehalose 6-phosphate synthase: P73_4367.
  alpha,alpha'-Trehalose 6-phosphate <=> alpha,alpha-Trehalose. alpha,alpha'-Trehalose 6-phosphate + H2O <=> alpha,alpha-Trehalose + Orthophosphate (R02778, EC 3.1.3.12). Catalysed by trehalose 6-phosphate phosphatase: P73_4366.
  Cellobiose <=> D-Glucose. Cellobiose + H2O <=> 2 D-Glucose (R00306, EC 3.2.1.21). Catalysed by beta-glucosidase: P73_2188.
  Cellodextrin <=> Cellobiose. Cellodextrin + (n-2) H2O <=> (n-2) D-Glucose + Cellobiose (R02887, EC 3.2.1.21). Catalysed by beta-glucosidase: P73_2188.
  beta-D-Glucoside <=> D-Glucose. beta-D-Glucoside + H2O <=> D-Glucose + ROH (R03527, EC 3.2.1.21). Catalysed by beta-glucosidase: P73_2188.
  D-Glucuronolactone <=> D-Glucarate. D-Glucuronolactone + NAD+ + 2 H2O <=> D-Glucarate + NADH + H+ (R02957, EC 1.2.1.3). Catalysed by aldehyde dehydrogenase (NAD+): P73_0792, P73_2557, P73_4467, P73_4493.
  5-Dehydro-4-deoxy-D-glucarate <=> 2,5-Dioxopentanoate. 5-Dehydro-4-deoxy-D-glucarate <=> 2,5-Dioxopentanoate + H2O + CO2 (R02279, EC 4.2.1.41). Catalysed by 5-dehydro-4-deoxyglucarate dehydratase: P73_1651.
  2,5-Dioxopentanoate <=> 2-Oxoglutarate. 2,5-Dioxopentanoate + NAD+ + H2O <=> 2-Oxoglutarate + NADH + H+ (R11768, EC 1.2.1.-). Catalysed by alpha-ketoglutaric semialdehyde dehydrogenase: P73_2170.
  O-Succinyl-L-homoserine <=> L-Homocysteine. O-Succinyl-L-homoserine + Hydrogen sulfide <=> L-Homocysteine + Succinate (R01288, EC 2.5.1.-). Catalysed by O-succinylhomoserine sulfhydrylase: P73_3485.
  Indole-3-acetaldehyde <=> Indole-3-acetate. Indole-3-acetaldehyde + NAD+ + H2O <=> Indole-3-acetate + NADH + H+ (R02678, EC 1.2.1.3). Catalysed by aldehyde dehydrogenase (NAD+): P73_0792, P73_2557, P73_4467, P73_4493.
  4-Hydroxybenzoyl-CoA <=> 4-Hydroxybenzoate. 4-Hydroxybenzoyl-CoA + H2O <=> 4-Hydroxybenzoate + CoA (R01301, EC 3.1.2.23). Catalysed by 4-hydroxybenzoyl-CoA thioesterase: P73_0182.
  3-Oxoadipyl-CoA <=> 3-Oxoadipate. Succinyl-CoA + 3-Oxoadipate <=> Succinate + 3-Oxoadipyl-CoA (R02990, EC 2.8.3.6). Catalysed by 3-oxoadipate CoA-transferase, alpha subunit: P73_0837; 3-oxoadipate CoA-transferase, beta subunit: P73_0838.
  3-Oxoadipate <=> 2-Maleylacetate. 3-Oxoadipate + NAD+ <=> 2-Maleylacetate + NADH + H+ (R02988, EC 1.3.1.32). Catalysed by maleylacetate reductase: P73_0379.
  3-Oxoadipate <=> 2-Maleylacetate. 3-Oxoadipate + NADP+ <=> 2-Maleylacetate + NADPH + H+ (R02989, EC 1.3.1.32). Catalysed by maleylacetate reductase: P73_0379.
  3-Hydroxyanthranilate <=> Cinnavalininate. 2 3-Hydroxyanthranilate + 4 Oxygen <=> Cinnavalininate + 2 Superoxide + 2 Hydrogen peroxide + 2 H+ (R02670, EC 1.11.1.21, 1.11.1.6). Catalysed by catalase: P73_4160; catalase-peroxidase: P73_3385.
  Nicotinate D-ribonucleotide <=> Nicotinate. Nicotinate D-ribonucleotide + Diphosphate + ADP + Orthophosphate <=> Nicotinate + 5-Phospho-alpha-D-ribose 1-diphosphate + ATP + H2O + H+ (R01724, EC 6.3.4.21). Catalysed by nicotinate phosphoribosyltransferase: P73_0023.
  Nicotinate <=> Nicotinamide. Nicotinamide + H2O <=> Nicotinate + Ammonia (R01268, EC 3.5.1.19). Catalysed by nicotinamidase/pyrazinamidase: P73_0021.
  Nicotinate D-ribonucleotide <=> Deamino-NAD+. Deamino-NAD+ + H2O <=> AMP + Nicotinate D-ribonucleotide (R03004, EC 3.6.1.22, 3.6.1.9). Catalysed by NAD+ diphosphatase: P73_4208; nucleoside triphosphate diphosphatase: mazG.
  Nicotinate D-ribonucleotide <=> Nicotinate D-ribonucleoside. Nicotinate D-ribonucleotide + H2O <=> Nicotinate D-ribonucleoside + Orthophosphate (R03346, EC 3.1.3.5). Catalysed by 5'/3'-nucleotidase: P73_3410; 5'-nucleotidase / UDP-sugar diphosphatase: P73_0905.
  Nicotinate D-ribonucleoside <=> Nicotinate. Nicotinate D-ribonucleoside + Orthophosphate <=> Nicotinate + alpha-D-Ribose 1-phosphate + H+ (R02295, EC 2.4.2.1). Catalysed by purine-nucleoside phosphorylase: deoD.
  NAD+ <=> NADP+. ATP + NAD+ <=> ADP + NADP+ (R00104, EC 2.7.1.23). Catalysed by NAD+ kinase: ppnK (P73_0879).
  NAD+ <=> Nicotinamide. NAD+ + Histone N6-acetyl-L-lysine + H2O <=> Nicotinamide + Histone-L-lysine + O-Acetyl-ADP-ribose + H+ (R10633, EC 2.3.1.286). Catalysed by NAD-dependent protein deacetylase/lipoamidase: P73_0869.
  NAD+ <=> Nicotinamide. NAD+ + Protein N6-acetyl-L-lysine + H2O <=> Nicotinamide + Protein lysine + O-Acetyl-ADP-ribose + H+ (R10634, EC 2.3.1.286). Catalysed by NAD-dependent protein deacetylase/lipoamidase: P73_0869.
  NAD+ <=> NADP+. NADPH + NAD+ + H+ <=> NADP+ + NADH + H+ (R13176, EC 7.1.1.1). Catalysed by proton-translocating NAD(P)+ transhydrogenase subunit alpha: pntA (P73_3460), pntA (P73_4404); proton-translocating NAD(P)+ transhydrogenase subunit beta: P73_3459, P73_4405.
  dGDP <=> dGTP. dGTP + Pyruvate <=> dGDP + Phosphoenolpyruvate (R01858, EC 2.7.1.40). Catalysed by pyruvate kinase: P73_2920, P73_4235.
  dGDP <=> dGMP. ATP + dGMP <=> ADP + dGDP (R02090, EC 2.7.4.8). Catalysed by guanylate kinase: gmk.
  dCDP <=> dCMP. ATP + dCMP <=> ADP + dCDP (R01665, EC 2.7.4.25). Catalysed by CMP/dCMP kinase: cmk.
  2-(alpha-D-Mannosyl)-3-phosphoglycerate <=> 2-O-(alpha-D-Mannosyl)-D-glycerate. 2-(alpha-D-Mannosyl)-3-phosphoglycerate + H2O <=> 2-O-(alpha-D-Mannosyl)-D-glycerate + Orthophosphate (R05790, EC 3.1.3.70). Catalysed by mannosyl-3-phosphoglycerate phosphatase: P73_0393.
  L-Alanine <=> D-Alanine (R00401, EC 5.1.1.1). Catalysed by alanine racemase: alr (P73_3401).
  2,3-Dihydroxytoluene <=> 2-Hydroxy-6-keto-2,4-heptadienoate. 2,3-Dihydroxytoluene + Oxygen <=> 2-Hydroxy-6-keto-2,4-heptadienoate (R04089, EC 1.13.11.2). Catalysed by catechol 2,3-dioxygenase: P73_0353.
  Formate <=> CO2. Formate + NAD+ <=> H+ + CO2 + NADH (R00519, EC 1.17.1.9). Catalysed by formate dehydrogenase major subunit: P73_1546; formate dehydrogenase iron-sulfur subunit: P73_1545; formate dehydrogenase subunit delta: P73_1548; formate dehydrogenase subunit gamma: P73_1544.
  Links Coenzyme M + 5-Methyl-H4SPT and 2-(Methylthio)ethanesulfonate + Tetrahydrosarcinapterin. 5-Methyl-H4SPT + Coenzyme M + 2 Sodium cation(side 1) <=> Tetrahydrosarcinapterin + 2-(Methylthio)ethanesulfonate + 2 Sodium cation(side 2) (R12291, EC 7.2.1.4). Catalysed by tetrahydromethanopterin S-methyltransferase subunit H: P73_3963.
  L-Citrulline <=> L-Arginine. L-Arginine + H2O <=> L-Citrulline + Ammonia (R00552, EC 3.5.3.6). Catalysed by arginine deiminase: P73_3735.
  4-Guanidinobutanoate <=> 4-Aminobutanoate. 4-Guanidinobutanoate + H2O <=> 4-Aminobutanoate + Urea (R01990, EC 3.5.3.7). Catalysed by guanidinobutyrase: P73_0080.
  D-Arginine <=> 5-Guanidino-2-oxopentanoate. D-Arginine + 2-Oxo acid <=> 5-Guanidino-2-oxopentanoate + D-Amino acid (R02924, EC 2.6.1.21). Catalysed by D-alanine transaminase: P73_4240.
  L-Arginine <=> Octopine. Octopine + H2O + Acceptor <=> L-Arginine + Pyruvate + Reduced acceptor (R12707). Catalysed by octopine oxidase subunit A: P73_2821.
  Indole <=> L-Tryptophan. L-Serine + Indole <=> L-Tryptophan + H2O (R00674, EC 4.2.1.20). Catalysed by tryptophan synthase alpha chain: trpA; tryptophan synthase beta chain: P73_1337.
  3-Dehydroshikimate <=> Shikimate. Shikimate + NAD+ <=> 3-Dehydroshikimate + NADH + H+ (R06847, EC 1.1.1.24). Catalysed by quinate/shikimate dehydrogenase (NAD+): P73_0153.
  Pyridoxal phosphate <=> Pyridoxamine phosphate. Pyridoxamine phosphate + H2O + Oxygen <=> Pyridoxal phosphate + Ammonia + Hydrogen peroxide (R00277, EC 1.4.3.5). Catalysed by pyridoxamine 5'-phosphate oxidase: P73_2991.
  Pyridoxamine phosphate <=> Pyridoxamine. ATP + Pyridoxamine <=> ADP + Pyridoxamine phosphate (R02493, EC 2.7.1.35). Catalysed by pyridoxine kinase: P73_2828.
  D-Gluconic acid <=> D-Glucono-1,5-lactone. D-Glucono-1,5-lactone + H2O <=> D-Gluconic acid (R01519, EC 3.1.1.17). Catalysed by gluconolactonase: P73_2059.
  D-Glucono-1,5-lactone <=> D-Glucose. D-Glucose + Ubiquinone <=> D-Glucono-1,5-lactone + Ubiquinol (R06620, EC 1.1.5.2). Catalysed by quinoprotein glucose dehydrogenase: P73_4333.
  D-Gluconic acid <=> 6-Phospho-D-gluconate. ATP + D-Gluconic acid <=> ADP + 6-Phospho-D-gluconate (R01737, EC 2.7.1.12). Catalysed by gluconokinase: P73_2262.
  O-Phospho-L-serine <=> L-Cysteine. O-Phospho-L-serine + Hydrogen sulfide <=> L-Cysteine + Orthophosphate (R07274, EC 2.5.1.47). Catalysed by cysteine synthase: P73_1747, P73_2913.
  3-Hydroxy-9,10-secoandrosta-1,3,5(10)-triene-9,17-dione <=> 3,4-Dihydroxy-9,10-secoandrosta-1,3,5(10)-triene-9,17-dione. 3-Hydroxy-9,10-secoandrosta-1,3,5(10)-triene-9,17-dione + Reduced FMN + Oxygen <=> 3,4-Dihydroxy-9,10-secoandrosta-1,3,5(10)-triene-9,17-dione + FMN + H2O (R09819, EC 1.14.14.12). Catalysed by 3-hydroxy-9,10-secoandrosta-1,3,5(10)-triene-9,17-dione monooxygenase reductase component: P73_2005.
  Thymine <=> Thymidine. Thymidine + Orthophosphate <=> Thymine + 2-Deoxy-D-ribose 1-phosphate (R01570, EC 2.4.2.4). Catalysed by thymidine phosphorylase: deoA (P73_0885), P73_4647.
  Thymidine <=> dTMP. ATP + Thymidine <=> ADP + dTMP (R01567, EC 2.7.1.21). Catalysed by thymidine kinase: P73_3612.
  dTTP <=> dTMP. dTTP + H2O <=> dTMP + Diphosphate (R11323, EC 3.6.1.9, 3.6.1.-). Catalysed by nucleoside triphosphate diphosphatase: mazG; nucleoside triphosphate pyrophosphatase: P73_0207, P73_1411.
  Thymidine <=> dTMP. dTMP + H2O <=> Thymidine + Orthophosphate (R01569, EC 3.1.3.5, 3.1.3.89). Catalysed by 5'/3'-nucleotidase: P73_3410; 5'-nucleotidase: P73_0150; 5'-nucleotidase / UDP-sugar diphosphatase: P73_0905.
  3-Hydroxypimeloyl-CoA <=> 3-Oxopimeloyl-CoA. 3-Hydroxypimeloyl-CoA + NAD+ <=> 3-Oxopimeloyl-CoA + NADH + H+ (R05305, EC 1.1.1.35). Catalysed by 3-hydroxyacyl-CoA dehydrogenase / enoyl-CoA hydratase / 3-hydroxybutyryl-CoA epimerase: P73_0892; 3-hydroxyacyl-CoA dehydrogenase: P73_3009.
  Biotin <=> Biotinyl-5'-AMP. ATP + Biotin <=> Diphosphate + Biotinyl-5'-AMP (R01074, EC 6.3.4.15). Catalysed by BirA family transcriptional regulator, biotin operon repressor / biotin---[acetyl-CoA-carboxylase] ligase: P73_3428.
  Biotinyl-5'-AMP <=> Holo-[carboxylase]. Biotinyl-5'-AMP + Apo-[carboxylase] <=> AMP + Holo-[carboxylase] (R05145, EC 6.3.4.15). Catalysed by BirA family transcriptional regulator, biotin operon repressor / biotin---[acetyl-CoA-carboxylase] ligase: P73_3428.
  (S)-Allantoin <=> (R)(-)-Allantoin (R03925, EC 5.1.99.3). Catalysed by allantoin racemase: P73_2323, P73_2385, P73_3945.
  (S)-Ureidoglycine <=> (S)-Ureidoglycolate. (S)-Ureidoglycine + H2O <=> (S)-Ureidoglycolate + Ammonia (R05554, EC 3.5.3.26). Catalysed by (S)-ureidoglycine aminohydrolase: P73_3912.
  (S)-Ureidoglycolate <=> Urea. (S)-Ureidoglycolate <=> Glyoxylate + Urea (R00776, EC 4.3.2.3). Catalysed by ureidoglycolate lyase: P73_3913.
  Urea <=> HCO3-. Urea + 2 H2O <=> HCO3- + 2 Ammonia (R13420, EC 3.5.1.5). Catalysed by urease subunit alpha: ureC (P73_3393); urease subunit beta: ureB (P73_3395); urease subunit gamma: P73_3396.
  HCO3- <=> CO2. HCO3- + H+ <=> CO2 + H2O (R10092, EC 4.2.1.1). Catalysed by carbonic anhydrase: P73_0525.
  Maltose <=> D-Glucose. Maltose + H2O <=> 2 D-Glucose (R00028, EC 3.2.1.20). Catalysed by alpha-glucosidase: P73_2193, P73_4361.
  Maltose <=> D-Glucose. Amylose + n D-Glucose <=> n Maltose (R05196, EC 2.4.1.25). Catalysed by 4-alpha-glucanotransferase: P73_3063.
  S-Adenosyl-L-homocysteine <=> S-Inosyl-L-homocysteine. S-Adenosyl-L-homocysteine + H2O <=> S-Inosyl-L-homocysteine + Ammonia (R00193, EC 3.5.4.28). Catalysed by 5-methylthioadenosine/S-adenosylhomocysteine deaminase: P73_1947, P73_1955.
  4a-Hydroxytetrahydrobiopterin <=> Dihydrobiopterin. 4a-Hydroxytetrahydrobiopterin <=> Dihydrobiopterin + H2O (R04734, EC 4.2.1.96). Catalysed by 4a-hydroxytetrahydrobiopterin dehydratase: P73_0557.
  Tetrahydrobiopterin <=> 7,8-Dihydrobiopterin. Tetrahydrobiopterin + NADP+ <=> 7,8-Dihydrobiopterin + NADPH + H+ (R11765, EC 1.5.1.3). Catalysed by dihydrofolate reductase: P73_3541.
  L-Ornithine <=> L-Proline. L-Ornithine <=> L-Proline + Ammonia (R00671, EC 4.3.1.12). Catalysed by ornithine cyclodeaminase: P73_4323.
  Naringenin <=> Naringenin 7-O-beta-D-glucoside. Naringenin 7-O-beta-D-glucoside + H2O <=> Naringenin + beta-D-Glucose (R13081, EC 3.2.1.21). Catalysed by beta-glucosidase: P73_2188.
  (S)-4-Hydroxymandelonitrile <=> Dhurrin. Dhurrin + H2O <=> (S)-4-Hydroxymandelonitrile + beta-D-Glucose (R10035, EC 3.2.1.21). Catalysed by beta-glucosidase: P73_2188.
  Reduced FMN <=> FMN. Reduced FMN + NADP+ <=> FMN + NADPH + H+ (R05706, EC 1.5.1.38). Catalysed by FMN reductase: P73_1129, P73_2004.
  Reduced FMN <=> Dimethylbenzimidazole. Reduced FMN + Oxygen <=> Dimethylbenzimidazole + D-Erythrose 4-phosphate + H2O (R09083, EC 1.13.11.79). Catalysed by 5,6-dimethylbenzimidazole synthase: P73_0743.
  Reduced FMN <=> Prenylated FMNH2. Dimethylallyl phosphate + Reduced FMN <=> Prenylated FMNH2 + Orthophosphate (R11225, EC 2.5.1.129). Catalysed by flavin prenyltransferase: P73_0369.
  Methylamine <=> Formaldehyde. Methylamine + H2O + 2 Amicyanin <=> Formaldehyde + Ammonia + 2 Reduced amicyanin + 2 H+ (R00606, EC 1.4.9.1). Catalysed by methylamine dehydrogenase light chain: P73_3335; methylamine dehydrogenase heavy chain: P73_3338.
  Formaldehyde <=> Formate. Formaldehyde + NAD+ + H2O <=> Formate + NADH + H+ (R00604, EC 1.2.1.46). Catalysed by glutathione-independent formaldehyde dehydrogenase: P73_4400.
  S-(Hydroxymethyl)glutathione <=> S-Formylglutathione. S-(Hydroxymethyl)glutathione + NAD+ <=> S-Formylglutathione + NADH + H+ (R06983, EC 1.1.1.284). Catalysed by S-(hydroxymethyl)glutathione dehydrogenase / alcohol dehydrogenase: P73_1550, P73_4466.
  S-Formylglutathione <=> Formate. S-Formylglutathione + H2O <=> Formate + Glutathione (R00527, EC 3.1.2.12). Catalysed by S-formylglutathione hydrolase: P73_1549.
  Methylamine <=> N-Methyl-L-glutamate. Methylamine + L-Glutamate <=> Ammonia + N-Methyl-L-glutamate (R01586, EC 2.1.1.21). Catalysed by methylamine---glutamate N-methyltransferase subunit A: P73_0136; methylamine---glutamate N-methyltransferase subunit B: P73_0135; methylamine---glutamate N-methyltransferase subunit C: P73_0134.
  N-Methyl-L-glutamate <=> Formaldehyde. N-Methyl-L-glutamate + Acceptor + H2O <=> L-Glutamate + Formaldehyde + Reduced acceptor (R00609, EC 1.5.99.5). Catalysed by methylglutamate dehydrogenase subunit A: P73_0131; methylglutamate dehydrogenase subunit B: P73_0130; methylglutamate dehydrogenase subunit C: P73_0129; methylglutamate dehydrogenase subunit D: P73_0128.
  Trimethylamine N-oxide <=> Dimethylamine. Trimethylamine N-oxide <=> Dimethylamine + Formaldehyde (R02512, EC 4.1.2.32). Catalysed by trimethylamine-oxide aldolase: P73_0140.
  Trimethylamine <=> Trimethylamine N-oxide. Trimethylamine + NADPH + H+ + Oxygen <=> Trimethylamine N-oxide + NADP+ + H2O (R05623, EC 1.14.13.148). Catalysed by trimethylamine monooxygenase: P73_0139.
  Molybdoenzyme molybdenum cofactor <=> Guanylyl molybdenum cofactor. Molybdoenzyme molybdenum cofactor + GTP <=> Guanylyl molybdenum cofactor + Diphosphate (R11581, EC 2.7.7.77). Catalysed by molybdenum cofactor guanylyltransferase: P73_0733.
  Molybdoenzyme molybdenum cofactor <=> Cytidylyl molybdenum cofactor. Molybdoenzyme molybdenum cofactor + CTP <=> Cytidylyl molybdenum cofactor + Diphosphate (R11582, EC 2.7.7.76). Catalysed by molybdenum cofactor cytidylyltransferase: P73_2578.
  5-Oxoproline <=> L-Glutamate. ATP + 5-Oxoproline + 2 H2O <=> ADP + Orthophosphate + L-Glutamate (R00251, EC 3.5.2.9). Catalysed by 5-oxoprolinase (ATP-hydrolysing) subunit A: P73_3097; 5-oxoprolinase (ATP-hydrolysing) subunit C: P73_3098.
  Propanoate <=> Propanoyl-CoA. ATP + Propanoate + CoA <=> ADP + Orthophosphate + Propanoyl-CoA (R00920, EC 6.2.1.13). Catalysed by acetate---CoA ligase (ADP-forming): P73_2011.
  Propanoate <=> Propanoyl-CoA. ATP + Propanoate + CoA <=> AMP + Diphosphate + Propanoyl-CoA (R00925, EC 6.2.1.1, 6.2.1.17). Catalysed by acetyl-CoA synthetase: P73_3017, P73_3897; propionyl-CoA synthetase: P73_0882.
  Propanoate <=> Propanoyl phosphate. ATP + Propanoate <=> ADP + Propanoyl phosphate (R01353, EC 2.7.2.1). Catalysed by acetate kinase: P73_4325.
  D-Galactosamine 6-phosphate <=> D-Tagatose 6-phosphate. D-Galactosamine 6-phosphate + H2O <=> D-Tagatose 6-phosphate + Ammonia (R08365, EC 3.5.99.-). Catalysed by D-galactosamine 6-phosphate deaminase/isomerase: agaS (P73_3994).
  D-Tagatose 6-phosphate <=> D-Tagatose 1,6-bisphosphate. D-Tagatose 6-phosphate + ATP <=> D-Tagatose 1,6-bisphosphate + ADP (R03236, EC 2.7.1.11). Catalysed by 6-phosphofructokinase 2: P73_3598.
  D-Tagatose 6-phosphate <=> D-Tagatose 1,6-bisphosphate. CTP + D-Tagatose 6-phosphate <=> CDP + D-Tagatose 1,6-bisphosphate (R03237, EC 2.7.1.11). Catalysed by 6-phosphofructokinase 2: P73_3598.
  D-Tagatose 6-phosphate <=> D-Tagatose 1,6-bisphosphate. UTP + D-Tagatose 6-phosphate <=> UDP + D-Tagatose 1,6-bisphosphate (R03238, EC 2.7.1.11). Catalysed by 6-phosphofructokinase 2: P73_3598.
  D-Tagatose 6-phosphate <=> D-Tagatose 1,6-bisphosphate. ITP + D-Tagatose 6-phosphate <=> IDP + D-Tagatose 1,6-bisphosphate (R03239, EC 2.7.1.11). Catalysed by 6-phosphofructokinase 2: P73_3598.
  D-Tagatose 6-phosphate <=> D-Fructose 6-phosphate (R11623, EC 5.1.3.40). Catalysed by D-tagatose 6-phosphate 4-epimerase: P73_2409, P73_3995.
  myo-Inositol 4-phosphate <=> myo-Inositol. myo-Inositol 4-phosphate + H2O <=> myo-Inositol + Orthophosphate (R01186, EC 3.1.3.25). Catalysed by myo-inositol-1(or 4)-monophosphatase: P73_0395, P73_1280.
  4-Aminobutyraldehyde <=> 4-Aminobutanoate. 4-Aminobutyraldehyde + NADP+ + H2O <=> 4-Aminobutanoate + NADPH + H+ (R01986, EC 1.2.1.3). Catalysed by aldehyde dehydrogenase (NAD+): P73_0792, P73_2557, P73_4467, P73_4493.
  4-Aminobutyraldehyde <=> 4-Aminobutanoate. 4-Aminobutyraldehyde + NAD+ + H2O <=> 4-Aminobutanoate + NADH + H+ (R02549, EC 1.2.1.3). Catalysed by aldehyde dehydrogenase (NAD+): P73_0792, P73_2557, P73_4467, P73_4493.
  Putrescine <=> 4-Aminobutyraldehyde. Putrescine + Pyruvate <=> 4-Aminobutyraldehyde + L-Alanine (R08714, EC 2.6.1.113). Catalysed by putrescine---pyruvate transaminase: P73_2555.
  Carboxyspermidine <=> Spermidine. Carboxyspermidine <=> Spermidine + CO2 (R09081, EC 4.1.1.96). Catalysed by carboxynorspermidine decarboxylase: P73_1348.
  3,4-Dihydroxymandelaldehyde <=> 3,4-Dihydroxyphenylethyleneglycol. 3,4-Dihydroxyphenylethyleneglycol + NAD+ <=> 3,4-Dihydroxymandelaldehyde + NADH + H+ (R04880, EC 1.1.1.1). Catalysed by S-(hydroxymethyl)glutathione dehydrogenase / alcohol dehydrogenase: P73_1550, P73_4466; alcohol dehydrogenase, propanol-preferring: P73_0470, P73_4376, P73_4455.
  Creatinine <=> Creatine. Creatinine + H2O <=> Creatine (R01884, EC 3.5.2.10). Catalysed by creatinine amidohydrolase: P73_3056.
  Creatinine <=> N-Methylhydantoin. Creatinine + H2O <=> N-Methylhydantoin + Ammonia (R02922, EC 3.5.4.21). Catalysed by cytosine/creatinine deaminase: P73_2032, P73_3052.
  N-Methylhydantoin <=> N-Carbamoylsarcosine. ATP + N-Methylhydantoin + 2 H2O <=> ADP + Orthophosphate + N-Carbamoylsarcosine (R03187, EC 3.5.2.14). Catalysed by N-methylhydantoinase A: P73_2811, P73_2841, P73_2978; N-methylhydantoinase B: P73_2810, P73_2840, P73_2977.
  L-Glutamate 5-semialdehyde <=> L-Glutamate. L-Glutamate 5-semialdehyde + NAD+ + H2O <=> L-Glutamate + NADH + H+ (R00245, EC 1.2.1.88). Catalysed by RHH-type transcriptional regulator, proline utilization regulon repressor / proline dehydrogenase / delta 1-pyrroline-5-carboxylate dehydrogenase: P73_1164.
  3'-Phosphoadenylyl sulfate <=> Adenylyl sulfate. 3'-Phosphoadenylyl sulfate + H2O <=> Adenylyl sulfate + Orthophosphate (R00508, EC 3.1.3.7). Catalysed by 3'(2'), 5'-bisphosphate nucleotidase: P73_0272.
  Parapyruvate <=> Pyruvate. Parapyruvate <=> 2 Pyruvate (R00008, EC 4.1.3.17). Catalysed by 4-hydroxy-4-methyl-2-oxoglutarate aldolase: P73_4024.
  Galactitol <=> D-Tagatose. Galactitol + NAD+ <=> D-Tagatose + NADH + H+ (R02928, EC 1.1.1.16). Catalysed by galactitol 2-dehydrogenase / sorbitol dehydrogenase: P73_4305.
  D-Tagatose <=> D-Tagatose 6-phosphate. ATP + D-Tagatose <=> ADP + D-Tagatose 6-phosphate (R02927, EC 2.7.1.101). Catalysed by tagatose kinase: P73_2410.
  sn-Glycerol 3-phosphate <=> Glycerone phosphate. sn-Glycerol 3-phosphate + NAD+ <=> Glycerone phosphate + NADH + H+ (R00842, EC 1.1.1.94). Catalysed by glycerol-3-phosphate dehydrogenase (NAD(P)+): gpsA (P73_0144), P73_1450.
  sn-Glycerol 3-phosphate <=> Glycerone phosphate. sn-Glycerol 3-phosphate + NADP+ <=> Glycerone phosphate + NADPH + H+ (R00844, EC 1.1.1.94). Catalysed by glycerol-3-phosphate dehydrogenase (NAD(P)+): gpsA, P73_1450.
  sn-Glycerol 3-phosphate <=> Glycerol. ATP + Glycerol <=> ADP + sn-Glycerol 3-phosphate (R00847, EC 2.7.1.30). Catalysed by glycerol kinase: glpK (P73_0819).
  sn-Glycerol 3-phosphate <=> Glycerone phosphate. sn-Glycerol 3-phosphate + FAD <=> Glycerone phosphate + FADH2 (R00848, EC 1.1.5.3). Catalysed by glycerol-3-phosphate dehydrogenase: glpD (P73_0821).
  sn-Glycerol 3-phosphate <=> 1-Acyl-sn-glycerol 3-phosphate. Acyl phosphate + sn-Glycerol 3-phosphate <=> 1-Acyl-sn-glycerol 3-phosphate + Orthophosphate (R12241, EC 2.3.1.275). Catalysed by acyl phosphate:glycerol-3-phosphate acyltransferase: P73_4283.
  1,2-Diacyl-sn-glycerol <=> Phosphatidate. ATP + 1,2-Diacyl-sn-glycerol <=> ADP + Phosphatidate (R02240, EC 2.7.1.107). Catalysed by diacylglycerol kinase (ATP): P73_3683.
  1,2-Diacyl-sn-glycerol <=> 1,2-Diacyl-3-alpha-D-glucosyl-sn-glycerol. UDP-glucose + 1,2-Diacyl-sn-glycerol <=> UDP + 1,2-Diacyl-3-alpha-D-glucosyl-sn-glycerol (R10850, EC 2.4.1.337). Catalysed by 1,2-diacylglycerol 3-alpha-glucosyltransferase: P73_0719.
  N-Acetyl-D-glucosamine 6-phosphate <=> D-Glucosamine 6-phosphate. N-Acetyl-D-glucosamine 6-phosphate + H2O <=> D-Glucosamine 6-phosphate + Acetate (R02059, EC 3.5.1.25). Catalysed by N-acetylglucosamine-6-phosphate deacetylase: P73_3996.
  Ethanolamine <=> Acetaldehyde. Ethanolamine <=> Acetaldehyde + Ammonia (R00749, EC 4.3.1.7). Catalysed by ethanolamine ammonia-lyase large subunit: P73_2847; ethanolamine ammonia-lyase small subunit: P73_2846.
  CDP-diacylglycerol <=> Phosphatidylglycerophosphate. CDP-diacylglycerol + sn-Glycerol 3-phosphate <=> CMP + Phosphatidylglycerophosphate (R01801, EC 2.7.8.5). Catalysed by CDP-diacylglycerol---glycerol-3-phosphate 3-phosphatidyltransferase: P73_4294.
  Phosphatidylglycerophosphate <=> Phosphatidylglycerol. Phosphatidylglycerophosphate + H2O <=> Phosphatidylglycerol + Orthophosphate (R02029, EC 3.1.3.27). Catalysed by phosphatidylglycerophosphatase A: P73_2241.
  D-Glucose 6-phosphate <=> D-Glucose. ATP + D-Glucose <=> ADP + D-Glucose 6-phosphate (R00299, EC 2.7.1.2). Catalysed by glucokinase: P73_2187.
  D-Glucose 6-phosphate <=> D-Fructose 6-phosphate (R00771, EC 5.3.1.9). Catalysed by glucose-6-phosphate isomerase: pgi.
  D-Ornithine <=> 5-Amino-2-oxopentanoic acid. D-Ornithine + 2-Oxo acid <=> 5-Amino-2-oxopentanoic acid + D-Amino acid (R02459, EC 2.6.1.21). Catalysed by D-alanine transaminase: P73_4240.
  Glutathione <=> Cys-Gly. Glutathione + H2O <=> Cys-Gly + L-Glutamate (R00494, EC 3.4.19.13). Catalysed by gamma-glutamyltranspeptidase / glutathione hydrolase: P73_2165.
  Cys-Gly <=> Glycine + L-Cysteine. Cys-Gly + H2O <=> L-Cysteine + Glycine (R00899, EC 3.4.11.1, 3.4.11.2). Catalysed by leucyl aminopeptidase: P73_0527, P73_2657; aminopeptidase N: pepN (P73_3465).
  Glutathione <=> (5-L-Glutamyl)-L-amino acid. Glutathione + L-Amino acid <=> Cys-Gly + (5-L-Glutamyl)-L-amino acid (R01262, EC 2.3.2.2). Catalysed by gamma-glutamyltranspeptidase / glutathione hydrolase: P73_2165.
  Glutathione <=> R-S-Glutathione. RX + Glutathione <=> Halide + R-S-Glutathione (R03522, EC 2.5.1.18). Catalysed by glutathione S-transferase: P73_0292, P73_0356, P73_1146, P73_1400, P73_2132, P73_3827.
